AGORA2 Enterococcus faecalis MMH594: Histidine metabolism
Organism: Enterococcus faecalis MMH594
4 reactions and 5 genes.

reaction | equation | compartment | EC | gene rule | PMID
FGLU: formimidoylglutamase | N-Formimidoyl-L-glutamate + Water + proton => Formamide + L-glutamate | cytosol | 3.5.3.8 | EFMMH594_RS06990 | -
HISD: Histidase | L-histidine => Ammonium + Urocanate | cytosol | 4.3.1.3 | WP_002382341.1 | -
IMACTD: Imidazole Acetaldeyde Dehydrogenase | Water + imidazole-4-acetaldehyde + Nicotinamide adenine dinucleotide => 2 proton + imidazol-4-ylacetate + Nicotinamide adenine dinucleotide - reduced | cytosol | 1.2.1.3 | WP_002379222.1 or WP_002357511.1 | -
NFASPAH: N-Formyl-L-aspartate amidohydrolase | Water + N-Formyl-L-aspartate <=> L-aspartate + Formate | cytosol | - | EFMMH594_RS01640 | -